One subsystem of S19_minglc_871_04-11-2021 (andreas-wagner-uzh/community-assembly-2022), a genome-scale metabolic model of an organism or community that the file does not name: 5 reactions.
The model file names no subsystems; reactions are grouped by the subsystem or pathway that their identifiers have in BiGG, VMH, KEGG or MetaCyc, so a group may be only a fragment of its pathway.

1. L-Arabinono-1,4-lactone lactonohydrolase
   H2O + L-Arabinono-1,4-lactone <=> L-Arabinonate  (cytosol)

2. L-Arabinonate hydro-lyase
   L-Arabinonate <=> H2O + 2-Dehydro-3-deoxy-L-pentonate  (cytosol)

3. rxn05974
   Pyruvate + glyclt <=> H2O + (4S)-5-Hydroxy-2,4-dioxopentanoate  (cytosol)

4. L-Galactono-1,4-lactone:oxygen 3-oxidoreductase
   O2 + L-Galactono-1,4-lactone => H2O2 + L-Ascorbate  (cytosol)

5. rxn00449
   L-xylo-Hexulonolactone => L-Ascorbate  (cytosol)

Subsystem: Ascorbate and aldarate metabolism